One subsystem of AGORA2 Streptococcus mutans UA159, a genome-scale metabolic model of Streptococcus mutans UA159, version 2.01: 25 reactions and 26 genes.

1. 5-deoxyadenosine nuclosidase
   5-Deoxyadenosine + Water => 5-deoxyribose + Adenine  (cytosol)

2. acetylornithine transaminase, EC 2.6.1.11
   N(2)-acetyl-L-ornithine + 2-Oxoglutarate <=> 2-acetamido-5-oxopentanoate + L-glutamate  (cytosol)
   Genes: SMU_666 or NP_721094.1
   MetaNetX MNXR30610

3. glutamate 5-kinase, EC 2.7.2.11
   ATP + L-glutamate => ADP + L-Glutamate 5-phosphate  (cytosol)
   Genes: SMU_449
   MetaNetX MNXR32778

4. Glutamate-5-semialdehyde dehydrogenase, reversible, EC 1.2.1.41
   L-Glutamate 5-phosphate + proton + Nicotinamide adenine dinucleotide phosphate - reduced <=> L-Glutamate 5-semialdehyde + Nicotinamide adenine dinucleotide phosphate + hydrogenphosphate  (cytosol)
   Genes: NP_720894.1 or SMU_450
   MetaNetX MNXR2454

5. ornithine transacetylase, EC 2.3.1.35
   N(2)-acetyl-L-ornithine + L-glutamate <=> N-acetyl-L-glutamate(2-) + Ornithine  (cytosol)
   Genes: SMU_664
   MetaNetX MNXR32051

6. acetylglutamate kinase, EC 2.7.2.8
   N-acetyl-L-glutamate(2-) + ATP => N-acetyl-L-gamma-glutamyl phosphate(3-) + ADP  (cytosol)
   Genes: (NP_721093.1 or SMU_665) or (SMU_665 or NP_721093.1)
   MetaNetX MNXR382

7. L-Arginine:glycine amidinotransferase
   4-Aminobutanoate + L-arginine <=> 4-Guanidinobutanoate + Ornithine  (cytosol)
   Genes: SMU_494

8. Adenosylmethionine Decarboxylase, EC 4.1.1.50
   S-Adenosyl-L-methionine + proton => S-Adenosylmethioninamine + Carbon dioxide  (cytosol)
   Rhea 15984; KEGG R00178; MetaNetX MNXR95455

9. amidase, EC 3.5.1.4
   4-Guanidinobutanamide + Water => 4-Guanidinobutanoate + Ammonium  (cytosol)
   Genes: SMU_1937
   MetaNetX MNXR81677

10. amidase, EC 3.5.1.4
   Water + 2-Phenylacetamide => Ammonium + phenylacetate  (cytosol)
   Genes: SMU_1937
   MetaNetX MNXR81678

11. amidase, EC 3.5.1.4
   Acetamide + Water => Acetate + Ammonium  (cytosol)
   Genes: SMU_1937
   MetaNetX MNXR81680

12. amidase, EC 3.5.1.4
   Acrylamide + Water => acrylate + Ammonium  (cytosol)
   Genes: SMU_1937
   MetaNetX MNXR81681

13. arginine decarboxylase, EC 4.1.1.19
   L-arginine + proton => agmatinium(2+) + Carbon dioxide  (cytosol)
   MetaNetX MNXR778

14. Agmantine deiminase, EC 3.5.3.12
   agmatinium(2+) + Water => N-Carbamoylputrescine + Ammonium  (cytosol)
   Genes: SMU_264 or NP_720727.1
   MetaNetX MNXR81576

15. N-Carbamoylputrescine amidase, EC 3.5.1.53
   Water + 2 proton + N-Carbamoylputrescine => Carbon dioxide + Ammonium + Putrescine  (cytosol)
   MetaNetX MNXR82011

16. Spermidine:putrescine 4-aminobutyltransferase
   Putrescine + Spermidine <=> trimethylenediaminium + Homospermidine  (cytosol)
   Genes: NP_722008.1 or SMU_1675

17. Putrescine:putrescine 4-aminobutyltransferase (ammonia-forming)
   2 Putrescine <=> Homospermidine + Ammonium  (cytosol)
   Genes: NP_722008.1 or SMU_1675

18. Carbamate kinase, EC 2.7.2.2
   ATP + Carbon dioxide + Ammonium <=> ADP + Carbamoyl phosphate + 2 proton  (cytosol)
   Genes: SMU_265
   MetaNetX MNXR81878

19. N-acetylornithine carbamoyltransferase, EC 2.1.3.9
   N(2)-acetyl-L-ornithine + Carbamoyl phosphate => N-Acetyl-L-citrulline + hydrogenphosphate  (cytosol)
   Genes: SMU_291 or NP_720749.1
   MetaNetX MNXR8742

20. L-Erythro-4-Hydroxyglutamate:2-Oxoglutarate Aminotransferase, EC 2.6.1.1
   2-Oxoglutarate + erythro-4-hydroxy-L-glutamate(1-) => 4-hydroxy-2-oxoglutarate(2-) + L-glutamate  (cytosol)
   Genes: SMU_816 or NP_721683.1 or SMU_640c or SMU_1312
   MetaNetX MNXR33771

21. gamma-glutamyl-gamma aminobutyric acid dehydrogenase, EC 1.2.1.-
   gamma-glutamyl-gamma-butyraldehyde + Water + Nicotinamide adenine dinucleotide phosphate <=> gamma-glutamyl-gamma aminobutyric acid + 2 proton + Nicotinamide adenine dinucleotide phosphate - reduced  (cytosol)
   Genes: SMU_989 or NP_721384.1
   MetaNetX MNXR2598

22. Gamma-glutamyl-gamma aminobutyric acid dehydrogenase, NAD, EC 1.2.1.-
   gamma-glutamyl-gamma-butyraldehyde + Water + Nicotinamide adenine dinucleotide <=> gamma-glutamyl-gamma aminobutyric acid + 2 proton + Nicotinamide adenine dinucleotide - reduced  (cytosol)
   Genes: NP_721384.1 or SMU_989
   MetaNetX MNXR85589

23. methylthioadenosine nucleosidase, EC 3.2.2.16
   5-Methylthioadenosine + Water => 5-Methylthio-D-ribose + Adenine  (cytosol)
   Genes: SMU_1632 and SMU_1632
   MetaNetX MNXR3638

24. L-ProlineNADP+ 5-oxidoreductase, EC 1.5.1.2
   Nicotinamide adenine dinucleotide phosphate + L-proline <=> 1-Pyrroline-5-carboxylate + 2 proton + Nicotinamide adenine dinucleotide phosphate - reduced  (cytosol)
   Genes: SMU_1974 or NP_722273.1
   MetaNetX MNXR7299

25. L-ProlineNAD+ 5-Oxidoreductase, EC 1.5.1.2, 1.5.99.8
   Nicotinamide adenine dinucleotide + L-proline => 1-Pyrroline-5-carboxylate + 2 proton + Nicotinamide adenine dinucleotide - reduced  (cytosol)
   Genes: SMU_1974 or NP_722273.1
   Rhea 14108; KEGG R01248; MetaNetX MNXR102303

Genes: NP_721093.1, SMU_665, SMU_291, NP_720749.1, SMU_666, NP_721094.1, SMU_264, NP_720727.1, SMU_1937, SMU_494, SMU_265, SMU_816, NP_721683.1, SMU_640c, SMU_1312, NP_720894.1, SMU_450, SMU_989, NP_721384.1, SMU_449, SMU_1632, SMU_664, SMU_1974, NP_722273.1, NP_722008.1, SMU_1675

Subsystem: Arginine and proline metabolism